One subsystem of Model Exported from COBRA Toolbox (h-escoffier/MetabolicMediaLibrary), a genome-scale metabolic model of Homo sapiens: 18 reactions and 50 genes.

1. 2-Hydroxybutyrate:NAD+ Oxidoreductase, EC 1.1.1.27
   NAD+ + 2-Hydroxybutyrate <-> H+ + NADH + 2-Oxobutanoate  (cytoplasm)
   Genes: LDHAL6B or LDHC or UEVLD or (LDHB and LDHA) or LDHA or LDHAL6A or LDHB or LDHC
   Evidence: PMID 10108, 21765

2. 3-Hydroxypropionate Dehydrogenase, EC 1.1.1.59
   NAD+ + 3-Hydroxypropionate <-> H+ + NADH + 3-Oxopropanoate  (cytoplasm)
   Evidence: PMID 4507604

3. Acetate Coenzyme A Ligase (AMP-Forming), EC 6.2.1.17
   CoA + ATP + Propionate -> Propanoyl Coenzyme A + AMP + Diphosphate  (mitochondrion)
   Genes: ACSS1 or ACSS3
   Evidence: PMID 11150295
   Note: TDV-mitochondrial version JLR- also acts on propanoate AMF- made reaction to create AMP not ADP and changed EC

4. Propanoyl Coenzyme A:FAD 2, 3-Oxidoreductase, Mitochondrial, EC 1.3.99.3
   Propanoyl Coenzyme A + FAD -> FADH2 + Acryloyl Coenzyme A  (mitochondrion)
   Genes: ACAD10 or ACAD8 or ACADSB or ACADS or ACAD11 or ACADM or ACAD9
   Evidence: PMID 12359132, 12359260, 15560374, 2565344, 3035565, 7698750, 8276399

5. Ec:1.2.7.2
   NAD+ + CoA + 2-Oxobutanoate <-> NADH + CO2 + Propanoyl Coenzyme A  (mitochondrion)
   Genes: BCKDHA and BCKDHB and DLD and DBT
   Evidence: PMID 2649080, 283398, 3718468, 9381974

6. Formation of 2-Methyl-3-Oxo-Valeryl Coa, EC 2.3.1.9
   2 Propanoyl Coenzyme A <-> CoA + 2-Methyl-3-Oxo-Valeryl Coenzyme A  (mitochondrion)
   Genes: ACAT1
   Note: In propionic acidemia, due to block in propionyl-CoA carboxylase reaction, during non-ketotic periods, when propionyl-CoA accumulation still occurs, two molecules of this substrate may condense via the action of a beta-ketothiolase to form 2-methyl-3-oxovaleryl-CoA, resulting ultimately in the excretion of 2-methyl-3-hydroxy-valeric acid and 2-methyl-3-oxovaleric acids in the urine.

7. Formation of 2-Methyl-3-Oxo-Valerate
   H2O + 2-Methyl-3-Oxo-Valeryl Coenzyme A -> H+ + CoA + 2-Methyl-3-Oxo-Valerate  (mitochondrion)
   Note: In propionic acidemia, due to block in propionyl-CoA carboxylase reaction, during non-ketotic periods, when propionyl-CoA accumulation still occurs, two molecules of this substrate may condense via the action of a beta-ketothiolase to form 2-methyl-3-oxovaleryl-CoA, resulting ultimately in the excretion of 2-methyl-3-hydroxy-valeric acid and 2-methyl-3-oxovaleric acids in the urine.

8. Acetyl Coenzyme A Synthase (Propionate), EC 6.2.1.16
   ATP + CoA + Propionate -> AMP + Diphosphate + Propanoyl Coenzyme A  (cytoplasm)
   Genes: ACSS2 or AACS or ACSS2
   Evidence: PMID 10843999, 12623130

9. 2-Methylcitrate Synthase, EC 2.3.3.5
   H2O + Oxaloacetate + Propanoyl Coenzyme A -> H+ + 2-Methylcitrate + CoA  (cytoplasm)
   Evidence: PMID 426765, 4507604
   Note: NCD new EC is 2.3.3.5 - NCD

10. Acetoacetate Decarboxylation (Irreversible), Mitochondrial, EC 4.1.1.4
   H+ + Acetoacetate -> CO2 + Acetone  (mitochondrion)

11. 3-Hydroxypropanoate:NAD+ Oxidoreductase, EC 1.1.1.59
   NAD+ + 3-Hydroxypropionate -> H+ + NADH + 3-Oxopropanoate  (mitochondrion)
   Evidence: PMID 13672942

12. Methylmalonate-Semialdehyde Dehydrogenase (Malonic Semialdehyde), Mitochondrial, EC 1.2.1.27
   NAD+ + CoA + 3-Oxopropanoate -> NADH + CO2 + Acetyl Coenzyme A  (mitochondrion)
   Genes: ALDH6A1
   Evidence: PMID 10947204, 1527093, 6418146
   Note: also EC 1.2.1.18 - NCD

13. Acetate Coenzyme A Ligase (ADP-Forming), EC 6.2.1.13
   ATP + CoA + Propionate -> ADP + Orthophosphate + Propanoyl Coenzyme A  (cytoplasm)
   Genes: ACSS2 or ACSS2
   Evidence: PMID 10843999
   Note: JLR- also acts on propanoate

14. 2-Methylisocitrate Dehydratase, EC 4.2.1.99
   H2O + (Z)-But-2-Ene-1,2,3-Tricarboxylate <-> (2S,3R)-3-Hydroxybutane-1,2,3-Tricarboxylate  (cytoplasm)
   Evidence: PMID 7675781, 856801

15. Acetoacetyl Coenzyme A:Acetate Coa-Transferase, EC 6.2.1.16
   ATP + CoA + Acetoacetate -> AMP + Diphosphate + Acetoacetyl Coenzyme A  (cytoplasm)
   Genes: AACS
   Evidence: PMID 12623130
   Note: also EC 2.8.3.8 NCD

16. Formation of 2-Methyl-3-Hydroxy-Valerate
   H+ + NADH + 2-Methyl-3-Oxo-Valerate <-> NAD+ + 2-Methyl-3-Hydroxy-Valerate  (cytoplasm)
   Note: In propionic acidemia, due to block in propionyl-CoA carboxylase reaction, during non-ketotic periods, when propionyl-CoA accumulation still occurs, two molecules of this substrate may condense via the action of a beta-ketothiolase to form 2-methyl-3-oxovaleryl-CoA, resulting ultimately in the excretion of 2-methyl-3-hydroxy-valeric acid and 2-methyl-3-oxovaleric acids in the urine.

17. 3-Oxopropionyl Coenzyme A:NAD+ Oxidoreductase, EC 1.14.14.1
   2 H+ + NADPH + Malonyl Coenzyme A <-> H2O + NADP+ + 3-Oxopropionyl Coenzyme A  (mitochondrion)

18. HMR 9804, EC 1.1.1.-
   NADP+ + 3-Hydroxypropanoyl Coenzyme A <-> H+ + NADPH + 3-Oxopropionyl Coenzyme A  (mitochondrion)
   Genes: HSD17B14 or HSD3B7 or DHRS2 or HTATIP2 or HSD17B8 or RDH10 or MDH1B or RDH12 or CBR4 or CTBP1 or RDH13 or BDH2 or HSD11B1L or SDR9C7 or SDR16C5 or HSD11B2 or SDR42E2 or SDR42E1 or WWOX or AKR1C1 or AKR1C8 or ADH5 or AKR1B10 or HSD17B11 or AKR1C4 or HSD17B8 or HSD17B8 or AKR1B15 or HSD17B8 or HSD17B8 or HSD17B8 or RDH14

Genes: LDHAL6B, LDHC, UEVLD, LDHB, LDHA, LDHAL6A, ACSS1, ACSS3, ACSS2, AACS, ALDH6A1, ACAD10, ACAD8, ACADSB, ACADS, ACAD11, ACADM, ACAD9, BCKDHA, BCKDHB, DLD, DBT, ACAT1, HSD17B14, HSD3B7, DHRS2, HTATIP2, HSD17B8, RDH10, MDH1B, RDH12, CBR4, CTBP1, RDH13, BDH2, HSD11B1L, SDR9C7, SDR16C5, HSD11B2, SDR42E2, SDR42E1, WWOX, AKR1C1, AKR1C8, ADH5, AKR1B10, HSD17B11, AKR1C4, AKR1B15, RDH14

Subsystem: Propanoate metabolism